Drug metabolism - cytochrome P450 in Streptococcus suis BM407
Subsystem of 568814.3 (emmamglass/Bacterial_Pathogens_GENRE_Database), a genome-scale metabolic model of Streptococcus suis BM407. It holds 4 reactions and 6 genes.
The model file names no subsystems; reactions are grouped by the subsystem or pathway that their identifiers have in BiGG, VMH, KEGG or MetaCyc, so a group may be only a fragment of its pathway.
Identifiers like ssb:SSUBM407_0572 are KEGG genes, often of other species, which seem to stand in for this genome's matching genes.

- 2-Phenyl-1,3-propanediol monocarbamate + NAD <-> 3-Carbamoyl-2-phenylpropionaldehyde + NADH + H+ in the cytosol. 2-phenyl-1,3-propanediol monocarbamate:NAD+ oxidoreductase (EC 1.1.1.1), encoded by ssb:SSUBM407_0572 or ssb:SSUBM407_0251 or lpl:lp_0082.
- 4-Hydroxy-5-phenyltetrahydro-1,3-oxazin-2-one + NAD -> 5-Phenyl-1,3-oxazinane-2,4-dione + NADH + H+ in the cytosol. 4-hydroxy-5-phenyltetrahydro-1,3-oxazin-2-one:NAD+ oxidoreductase (EC 1.1.1.1), encoded by ssb:SSUBM407_0572 or ssb:SSUBM407_0251 or lpl:lp_0082.
- Aldophosphamide + NADH + H+ <-> Alcophosphamide + NAD in the cytosol. alcophosphamide:NAD+ oxidoreductase (EC 1.1.1.1), encoded by ssb:SSUBM407_0572 or ssb:SSUBM407_0251 or lpl:lp_0082.
- GSH + Aldophosphamide <-> 4-Glutathionyl cyclophosphamide + H2O in the cytosol. 4-Glutathionyl Cyclophosphamide Hydrolase (EC 2.5.1.18), encoded by sbf:JCM31447_22030 or sar:SAR0971 or sjp:SJA_C1-19860.